Cysteine and methionine metabolism in Homo sapiens
Subsystem of blankName (saracardoso/Metabolic_Models), a genome-scale metabolic model of Homo sapiens. It holds 40 reactions and 39 genes.

1. MAR03877, EC 3.3.1.1
   H2O + SAH -> adenosine + homocysteine  (cytosol)
   Genes: AHCY or AHCYL2 or AHCYL1
   Evidence: PMID 8093102
   KEGG R00192; MetaNetX MNXR95492 Closed in the default model.

2. MAR03879, EC 4.2.1.22
   homocysteine + serine -> H2O + L-cystathionine  (cytosol)
   Genes: CBS
   Evidence: PMID 681363
   Rhea 10113, 10112; KEGG R01290; MetaNetX MNXR97019

3. MAR03881, EC 4.4.1.1
   H2O + L-cystathionine -> 2-oxobutyrate + cysteine + H+ + NH3  (cytosol)
   Genes: CTH
   Evidence: PMID 10212249, 629532
   Rhea 14006, 14005; KEGG R01001; MetaNetX MNXR97012 Closed in the default model.

4. MAR03912, EC 2.6.1.1, 2.6.1.3
   AKG + cysteine <-> glutamate + mercaptopyruvate  (cytosol)
   Genes: GOT1 or GOT2
   Evidence: PMID 7426616, 7719646
   KEGG R00895; MetaNetX MNXR96990

5. MAR05391, EC 2.6.1.5
   4-methylthio-2-oxobutanoic acid + glutamate -> AKG + methionine  (cytosol)
   Genes: TAT
   KEGG R07396; MetaNetX MNXR95923

6. MAR08066, EC 2.6.1.1, 2.6.1.3
   3-sulfopyruvate + glutamate <-> AKG + L-cysteate  (cytosol)
   Genes: GOT1 or GOT2
   KEGG R02433; MetaNetX MNXR95161

7. MAR03875, EC 2.5.1.6
   ATP + H2O + methionine -> Pi + PPi + SAM  (cytosol)
   Genes: MAT2B or MAT1A or MAT2A
   Evidence: PMID 7213623
   KEGG R00177; MetaNetX MNXR101407

8. MAR05390, EC 1.4.3.2
   H2O + methionine + O2 -> 4-methylthio-2-oxobutanoic acid + H+ + H2O2 + NH3  (cytosol)
   Genes: IL4I1
   KEGG R00648; MetaNetX MNXR101478 Closed in the default model.

9. Methionine Transaminase, EC 3.1.1.3
   methionine + pyruvate -> alanine + 4-Methyl-Thio-Oxo-Butyrate  (cytosol)
   Evidence: PMID 1770796, 3689352, 7848263, 619045 Closed in the default model.

10. Methionine Decarboxylase, EC 3.1.1.3
   H+ + 4-Methyl-Thio-Oxo-Butyrate -> CO2 + 3-Methyl-Thio-Propionate  (cytosol)
   Evidence: PMID 100496, 619045 Closed in the default model.

11. MAR03928, EC 2.8.1.2
   H+ + mercaptopyruvate + sulfite -> H2S2O3 + pyruvate  (cytosol)
   Genes: MPST or TST
   Evidence: PMID 1953758, 851908
   KEGG R03105; MetaNetX MNXR105354, MNXR107950 Closed in the default model.

12. L-Cysteine L-Homocysteine-Lyase (Deaminating), EC 4.4.1.1
   cysteine + H2O <-> H+ + H2S + NH4+ + pyruvate  (cytosol)
   Genes: CTH
   Evidence: PMID 10212249, 629532
   MetaNetX MNXR105313

13. MAR04323, EC 4.2.1.22
   H+ + H2S + serine -> cysteine + H2O  (cytosol)
   Genes: CBS
   Evidence: PMID 681363
   KEGG R00891; MetaNetX MNXR105314, MNXR96986 Closed in the default model.

14. MAR03995, EC 1.8.1.9
   cystine + H+ + NADPH <-> 2 cysteine + NADP+  (cytosol)
   Genes: ATG9B or TXNRD2 or TXNRD3 or TXNRD1
   Evidence: PMID 18042542
   KEGG R00116; MetaNetX MNXR105303

15. MAR04302, EC 4.4.1.1, 4.4.1.8
   cysteine + H2O -> 2 H+ + H2S + NH3 + pyruvate  (cytosol)
   Genes: CTH
   Evidence: PMID 10212249, 629532
   KEGG R00782; MetaNetX MNXR105313, MNXR96994 Closed in the default model.

16. MAR08685
   3-mercaptolactate + cysteine + NAD+ -> 3-mercaptolactate-cysteine-disulfide + H+ + NADH  (cytosol)
   MetaNetX MNXR101418 Closed in the default model.

17. Formation of Sulfocysteine
   cysteine + H+ + sulfite -> S-Sulfo-L-Cysteine  (cytosol)
   Evidence: PMID 2621485
   MetaNetX MNXR104355 Closed in the default model.

18. MAR06515, EC 2.8.1.2
   mercaptopyruvate + sulfite -> pyruvate + thiosulfate  (cytosol)
   Genes: MPST or TST
   KEGG R03105; MetaNetX MNXR107950

19. MAR06518, EC 2.8.1.2
   hydrogen-cyanide + mercaptopyruvate -> H+ + pyruvate + thiocyanate  (cytosol)
   Genes: MPST or TST
   KEGG R03106; MetaNetX MNXR101422

20. MAR03917, EC 2.1.1.13
   5-methyl-THF + homocysteine -> H+ + methionine + THF  (cytosol)
   Genes: MTR
   Evidence: PMID 7961628, 9013615
   KEGG R00946; MetaNetX MNXR101481

21. MAR03920, EC 3.1.1.2
   H2O + homocysteine-thiolactone <-> H+ + homocysteine  (cytosol)
   Genes: PON1 or PON3 or PON2
   Evidence: PMID 12234471, 11226414
   MetaNetX MNXR103581

22. Formation of Homocystine
   2 GSH + L-Homocystine <-> GSSG + 2 homocysteine  (cytosol)
   Evidence: PMID 6808450, 24302617

23. MAR03919, EC 3.5.1.14
   H2O + N-acetylmethionine -> acetate + methionine  (cytosol)
   Genes: ABHD14A-ACY1 or ACY1
   Evidence: PMID 9518469
   MetaNetX MNXR103709 Closed in the default model.

24. MAR03996, EC 1.8.1.6
   cystine + H+ + NADH -> 2 cysteine + NAD+  (cytosol)
   KEGG R00892; MetaNetX MNXR106737 Closed in the default model.

25. MAR05381
   PAPS + thioredoxin -> 2 H+ + oxidized thioredoxin + PAP + sulfite  (cytosol)
   Genes: SULT1A3
   KEGG R02021; MetaNetX MNXR102376 Closed in the default model.

26. MAR05385, EC 5.3.1.23
   methylthioribose-1p -> S-methyl-5-thio-D-ribulose-1-phosphate  (cytosol)
   Genes: MRI1
   Rhea 19990, 19989; KEGG R04420; MetaNetX MNXR101759

27. MAR05386, EC 4.2.1.109
   S-methyl-5-thio-D-ribulose-1-phosphate -> 2,3-diketo-5-methylthiopentyl-1-phosphate + H2O  (cytosol)
   Genes: APIP
   KEGG R07392; MetaNetX MNXR101445

28. Acireductone Synthase, EC 3.1.3.77
   2,3-diketo-5-methylthiopentyl-1-phosphate + H2O -> 1,2-dihydroxy-5-(methylthio)pent-1-en-3-one + Pi  (cytosol)
   Genes: ENOPH1
   Evidence: PMID 21749716
   KEGG R07395; MetaNetX MNXR126089

29. Acireductone Dixoygenase 1, EC 1.13.11.54
   1,2-dihydroxy-5-(methylthio)pent-1-en-3-one + O2 -> 4-methylthio-2-oxobutanoic acid + formate + 2 H+  (cytosol)
   Genes: ADI1
   Evidence: PMID 21749716
   Rhea 24505, 24504; KEGG R07364; MetaNetX MNXR95227

30. MAR05418, EC 2.3.1.1
   CoA + H+ + N-acetylmethionine -> acetyl-CoA + methionine  (mitochondria)
   Genes: NAGS
   Evidence: PMID 12594532, 12459178
   MetaNetX MNXR103591 Closed in the default model.

31. MAR05419, EC 2.3.1.1
   CoA + H+ + N-acetyl-L-cysteine <-> acetyl-CoA + cysteine  (mitochondria)
   Genes: NAGS
   Evidence: PMID 8898873, 7126172
   MetaNetX MNXR103637

32. MAR06519, EC 1.1.1.27
   3-mercaptolactate + NAD+ -> H+ + mercaptopyruvate + NADH  (cytosol)
   Genes: LDHB or UEVLD or LDHC or LDHAL6A or LDHAL6B
   KEGG R03104; MetaNetX MNXR107949 Closed in the default model.

33. MAR06520, EC 2.8.1.1
   hydrogen-cyanide + thiosulfate -> H+ + sulfite + thiocyanate  (mitochondria)
   Genes: MPST or TST
   Evidence: PMID 1953758, 9070219
   KEGG R01931; MetaNetX MNXR96956 Closed in the default model.

34. MAR04189, EC 1.8.3.1
   H2O + O2 + sulfite -> H2O2 + sulfate  (mitochondria)
   Genes: SUOX
   Evidence: PMID 12763039, 16475804, 17459792
   Rhea 24601, 24600; KEGG R00533; MetaNetX MNXR104649 Closed in the default model.

35. MAR08062
   dehydroalanine + NADPH + PAPS -> L-cysteate + NADP+ + PAP  (cytosol)
   Genes: SULT1A3
   MetaNetX MNXR94779 Closed in the default model.

36. MAR08068, EC 1.1.1.37
   (S)-3-sulfolactate + NAD+ <-> 3-sulfopyruvate + H+ + NADH  (cytosol)
   Genes: MDH1 or MDH1B
   Rhea 28197, 28194; KEGG R05693; MetaNetX MNXR104442

37. MAR08069, EC 1.1.1.37
   (S)-3-sulfolactate + NAD+ <-> 3-sulfopyruvate + H+ + NADH  (mitochondria)
   Genes: MDH2
   Rhea 28197, 28194; KEGG R05693; MetaNetX MNXR104442

38. MAR08067, EC 2.6.1.1, 2.6.1.3
   3-sulfopyruvate + glutamate <-> AKG + L-cysteate  (mitochondria)
   Genes: GOT2
   KEGG R02433; MetaNetX MNXR95161

39. MAR08682
   cystine + 2 GSH -> 2 cysteine + GSSG  (cytosol)
   MetaNetX MNXR97000 Closed in the default model.

40. Hypotaurine Oxidase, Extracellular
   O2 + 2 hypotaurine -> 2 taurine  (extracellular)
   MetaNetX MNXR100764 Closed in the default model.